output (mishakula-group/BioEMMA_article): polyphosphate metabolism
Organism: an organism or community that the file does not name
3 reactions and 5 genes.

reaction | equation | compartment | EC | gene rule | PMID
rxn00104_c0: polyphosphate kinase | PPi + ATP ⇌ ADP + Triphosphate | cytosol | 2.7.4.1 | BJKHBEAE_01203 or BJKHBEAE_01204 or BJKHBEAE_03054 | -
rxn02449_c0: Guanosine 3'-diphosphate 5'-triphosphate 5'-phosphohydrolase | H2O + Guanosine 5'-triphosphate,3'-diphosphate → Phosphate + H+ + Guanosine 3',5'-bis(diphosphate) | cytosol | 3.6.1.11 | BJKHBEAE_00796 or BJKHBEAE_01203 or BJKHBEAE_01543 or BJKHBEAE_03054 | -
rxn09176_c0: polyphosphate kinase | Phosphate + ATP → PPi + ADP | cytosol | 2.7.4.1 | BJKHBEAE_01203 or BJKHBEAE_01204 or BJKHBEAE_03054 | -